Other Amino Acid Metabolism in Halomonas campaniensis LS21
Subsystem of EMBL GEMs Halomonas campaniensis LS21, a genome-scale metabolic model of Halomonas campaniensis LS21. It holds 3 reactions and 4 genes.
The model file names no subsystems; reactions are grouped by the subsystem or pathway that their identifiers have in BiGG, VMH, KEGG or MetaCyc, so a group may be only a fragment of its pathway.

- H2O + Acetamide -> Acetate + Ammonium in the cytosol. Amidase (EC 3.5.1.4), encoded by WP_038483667.1.
- Choline + Nicotinamide adenine dinucleotide -> Betaine aldehyde + H+ + Nicotinamide adenine dinucleotide - reduced in the cytosol. Choline dehydrogenase (EC 1.1.1.1), encoded by WP_038477399.1 or WP_038484933.1.
- L-Alanine + Reduced glutathione -> Cys-Gly + 5 L Glutamyl L alanine in the cytosol. G glutamyltransferase (EC 2.3.2.2), encoded by WP_051626409.1.